One subsystem of AGORA2 Salmonella enterica subsp enterica serovar Enteritidis str 77 1427, a genome-scale metabolic model of Salmonella enterica subsp enterica serovar Enteritidis str 77 1427, version 2.01: 36 reactions and 28 genes.

reaction | equation | compartment | EC | gene rule | PMID
Cobinamide adenyltransferase | ATP + Cobinamide + H+ ⇌ Adenosyl cobinamide + triphosphate(5-) | cytosol | 2.5.1.17 | SEEE1427_RS14545 | -
Adenosyl cobinamide kinase | Adenosyl cobinamide + ATP → Adenosyl cobinamide phosphate + ADP + H+ | cytosol | 2.7.1.156 | SEEE1427_RS17970 | -
Adenosyl cobinamide phosphate guanyltransferase | Adenosyl cobinamide phosphate + GTP + H+ → Adenosine-GDP-cobinamide + Diphosphate | cytosol | 2.7.1.156 | 926034.3.1008_35.peg | -
Adenosylcobalamin 5-phosphate synthase | Adenosine-GDP-cobinamide + N1-(alpha-D-ribosyl)-5,6-dimethylbenzimidazole → Adenosylcobalamin + GMP + H+ | cytosol | 3.1.3.73 | 926034.3.1007_37.peg | -
Adenosyl cobinamide kinase (GTP) | Adenosyl cobinamide + GTP → Adenosyl cobinamide phosphate + GDP + H+ | cytosol | 2.7.1.156 | SEEE1427_RS17970 | -
NADH cobIIalamin oxidoreductase | 2 Cob(I)alamin + H+ + NAD+ ⇌ 2 Cob(II)alamin + NADH | cytosol | 1.16.1.4 | SEEE1427_RS18145 | -
precorrin-3B C17-methyltransferase | S-Adenosyl-L-methionine + cobalt-precorrin 3 → S-Adenosyl-L-homocysteine + cobalt-precorrin 4 | cytosol | 2.1.1.131 | 926034.3.1017_9.peg or 926034.3.1018_9.peg | -
S adenosyl L methionine precorrin 1 C methyltransferase | S-Adenosyl-L-methionine + Precorrin 1 ⇌ S-Adenosyl-L-homocysteine + dihydrosirohydrochlorin | cytosol | - | SEEE1427_RS02265 | -
S adenosyl L methionine uroporphyrinogen III C methyltransferase | S-Adenosyl-L-methionine + Uroporphyrinogen III ⇌ S-Adenosyl-L-homocysteine + H+ + Precorrin 1 | cytosol | - | SEEE1427_RS02265 | -
precorrin-2 C20-methyltransferase | S-Adenosyl-L-methionine + dihydrosirohydrochlorin → S-Adenosyl-L-homocysteine + H+ + Precorrin 3 A | cytosol | 2.1.1.130 | 926034.3.1014.peg | -
sirohydrochlorin dehydrogenase (NAD) | dihydrosirohydrochlorin + NAD+ → H+ + NADH + sirohydrochlorin | cytosol | 1.3.1.76, 2.1.1.107 | 926034.3.3706_1_2.peg or 926034.3.3706_1_2.peg | -
sirohydrochlorin cobaltochelatase, irreversible | Co2+ + sirohydrochlorin → cobalt-precorrin 2 + H+ | cytosol | 4.99.1.3 | 926034.3.1015_3.peg | -
sirohydrochlorin ferrochelatase | Fe2+ + sirohydrochlorin → 3 H+ + Siroheme | cytosol | 2.1.1.107, 1.3.1.76, 4.99.1.4 | SEEE1427_RS18005 or SEEE1427_RS02265 | -
precorrin-4 C11-methyltransferase | S-Adenosyl-L-methionine + cobalt-precorrin 4 → S-Adenosyl-L-homocysteine + cobalt-precorrin 5 + H+ | cytosol | 2.1.1.133 | - | -
precorrin-5 C1-methyltransferase | S-Adenosyl-L-methionine + cobalt-precorrin 5 + H2O → Acetaldehyde + S-Adenosyl-L-homocysteine + cobalt-precorrin 6 + H+ | cytosol | 2.1.1.- | - | -
precorrin-6A reductase | cobalt-precorrin 6 + H+ + NADPH → cobalt-dihydro-precorrin 6 + NADP+ | cytosol | 1.3.1.54 | 926034.3.1016_15.peg | -
precorrin-6Y C5,15-methyltransferase (decarboxylating) | 2 S-Adenosyl-L-methionine + cobalt-dihydro-precorrin 6 → 2 S-Adenosyl-L-homocysteine + CO2 + cobalt-precorrin 8 + H+ | cytosol | 2.1.1.132 | 926034.3.1021_21.peg | -
precorrin-8X methylmutase | cobalt-precorrin 8 ⇌ Cobyrinate | cytosol | 5.4.1.2 | 926034.3.1023_24.peg | -
Cob(II)yrinate a,c-diamide synthase (glutamine-hydrolysing) | 2 ATP + Cobyrinate + 2 L-glutamine + H2O → 2 ADP + Cob(II)yrinate a,c diamide + 2 L-glutamate + H+ + Diphosphate | cytosol | 6.3.1.- | 926034.3.1025_27.peg | -
cob(II)yrinic acid a,c-diamide reductase | 2 Cob(II)yrinate a,c diamide + NADH → 2 Cob(I)yrinate a,c diamide + H+ + NAD+ | cytosol | 1.16.8.1 | - | -
cob(I)yrinic acid a,c-diamide adenosyltransferase | ATP + Cob(I)yrinate a,c diamide + H+ → Adenosyl cobyrinate diamide + triphosphate(5-) | cytosol | 2.5.1.17 | 926034.3.1040_31.peg or 926034.3.2393_31.peg | -
adenosylcobyric acid synthase (glutamine-hydrolysing) | Adenosyl cobyrinate diamide + 4 ATP + 4 L-glutamine + 4 H2O → adenosyl-cobyric acid + 4 ADP + 4 L-glutamate + 4 H+ + 4 phosphate | cytosol | 6.3.5.10 | 926034.3.1009.peg | -
adenosylcobinamide-phosphate synthase | adenosyl-cobyric acid + 1-Aminopropan-2-ol + ATP → Adenosyl cobinamide + ADP + H+ + phosphate | cytosol | 6.3.1.10 | 926034.3.1008_35.peg or 926034.3.2961.peg | -
adenosylcobinamide-phosphate synthase | adenosyl-cobyric acid + D-1-Aminopropan-2-ol O-phosphate + ATP → Adenosyl cobinamide phosphate + ADP + H+ + phosphate | cytosol | 6.3.1.10 | 926034.3.1024_33.peg | -
Precorrin-5 C1-methyltransferase, step 2 | S-Adenosyl-L-methionine + Cobalt-precorrin-5b → S-Adenosyl-L-homocysteine + cobalt-precorrin 6 | cytosol | - | 926034.3.1022_13.peg | -
Oxygen Independent coproporphyrinogen-III oxidase | 2 S-Adenosyl-L-methionine + Coproporphyrinogen III → 2 CO2 + 2 5-Deoxyadenosine + 2 L-methionine + Protoporphyrinogen IX | cytosol | 1.3.99.22 | SEEE1427_RS04825 | -
protoporphyrinogen oxidase (anaerobic) | 3 Fumarate + Protoporphyrinogen IX → Protoporphyrin + 3 Succinate | cytosol | 1.3.3.4 | SEEE1427_RS04740 | -
L threonine kinase | ATP + L-threonine → ADP + H+ + L-Threonine O-3-phosphate | cytosol | 2.7.1.177 | - | -
threonine-phosphate decarboxylase | H+ + L-Threonine O-3-phosphate → D-1-Aminopropan-2-ol O-phosphate + CO2 | cytosol | 4.1.1.81 | 926034.3.1328.peg | -
precorrin-3B C17-methyltransferase | S-Adenosyl-L-methionine + Precorrin 3B → S-Adenosyl-L-homocysteine + 3 H+ + Precorrin 4 | cytosol | 2.1.1.131 | 926034.3.1017_9.peg or 926034.3.1018_9.peg | -
precorrin-4 C11-methyltransferase | S-Adenosyl-L-methionine + Precorrin 4 → S-Adenosyl-L-homocysteine + H+ + Precorrin 5 | cytosol | 2.1.1.133 | 926034.3.1019.peg | -
precorrin-6A reductase | H+ + NADPH + Precorrin 6A → NADP+ + Precorrin 6B | cytosol | 1.3.1.54 | 926034.3.1016_15.peg | -
precorrin-6Y C5,15-methyltransferase (decarboxylating) | 2 S-Adenosyl-L-methionine + Precorrin 6B → 2 S-Adenosyl-L-homocysteine + CO2 + 2 H+ + Precorrin 8 | cytosol | 2.1.1.132 | 926034.3.1020_17.peg | -
precorrin-8X methylmutase | H+ + Precorrin 8 → Hydrogenobyrinate | cytosol | 5.4.1.2 | 926034.3.1023_24.peg | -
Hydrogenobyrinate  <=> Hydrogenobyrinate a,c diamide | 2 ATP + 2 L-glutamine + H2O + Hydrogenobyrinate → 2 ADP + 2 L-glutamate + H+ + Hydrogenobyrinate a,c diamide + Diphosphate | cytosol | 6.3.5.9, 6.3.5.11 | 926034.3.1025_27.peg | -
alpha-ribazole 5-phosphate phosphatase | N1-(5-Phospho-alpha-D-ribosyl)-5,6-dimethylbenzimidazole + H2O → phosphate + N1-(alpha-D-ribosyl)-5,6-dimethylbenzimidazole | cytosol | 3.1.3.- | SEEE1427_RS10855 | -

Subsystem: Vitamin B12 metabolism